A KEGG organism pathway
Organism: Methylophilus sp. DW102 (Prokaryotes > Bacteria > Betaproteobacteria > Methylophilus)
Projected from a reference pathway through KEGG orthologs, so not all of it need apply to this organism.
Only part of this genome's gene assignments is listed here.

## Reaction sequence 1
1) D-Fructose 6-phosphate <=> D-Mannose 6-phosphate. D-Mannose 6-phosphate <=> D-Fructose 6-phosphate (R00772, EC 5.3.1.8). Catalysed by mannose-1-phosphate guanylyltransferase / mannose-6-phosphate isomerase: MTDW_13940.
2) D-Mannose 6-phosphate <=> D-Mannose 1-phosphate (R01818, EC 5.4.2.8). Catalysed by phosphomannomutase: MTDW_13950; phosphomannomutase / phosphoglucomutase: MTDW_07520.
3) D-Mannose 1-phosphate => GDP-mannose. GTP + D-Mannose 1-phosphate <=> Diphosphate + GDP-mannose (R00885, EC 2.7.7.13). Catalysed by mannose-1-phosphate guanylyltransferase / mannose-6-phosphate isomerase: MTDW_13940.

## Reaction sequence 2
1) GDP-mannose => GDP-4-dehydro-6-deoxy-D-mannose. GDP-mannose <=> GDP-4-dehydro-6-deoxy-D-mannose + H2O (R00888, EC 4.2.1.47). Catalysed by GDPmannose 4,6-dehydratase: gmd (MTDW_02640).
2) GDP-4-dehydro-6-deoxy-D-mannose => GDP-L-fucose. GDP-L-fucose + NADP+ <=> GDP-4-dehydro-6-deoxy-D-mannose + NADPH + H+ (R05692, EC 1.1.1.271). Catalysed by GDP-L-fucose synthase: MTDW_02650.

## Further reactions
* D-Fructose => D-Fructose 6-phosphate. ATP + D-Fructose <=> ADP + D-Fructose 6-phosphate (R00760, EC 2.7.1.4). Catalysed by fructokinase: MTDW_01680.
* D-Fructose 1,6-bisphosphate => D-Fructose 6-phosphate. D-Fructose 1,6-bisphosphate + H2O <=> D-Fructose 6-phosphate + Orthophosphate (R00762, EC 3.1.3.11). Catalysed by fructose-1,6-bisphosphatase I: MTDW_06600.
* D-Fructose 1,6-bisphosphate <=> D-Glyceraldehyde 3-phosphate. D-Fructose 1,6-bisphosphate <=> Glycerone phosphate + D-Glyceraldehyde 3-phosphate (R01068, EC 4.1.2.13). Catalysed by fructose-bisphosphate aldolase, class II: fba (MTDW_06610).
* D-Glyceraldehyde 3-phosphate <=> Glycerone phosphate (R01015, EC 5.3.1.1). Catalysed by triosephosphate isomerase (TIM): tpiA (MTDW_06350), tpiA (MTDW_06620), tpiA (MTDW_18560).
* D-Fructose 1-phosphate <=> Glycerone phosphate + D-Glyceraldehyde (R02568, EC 4.1.2.13). Catalysed by fructose-bisphosphate aldolase, class II: fba.
* D-Mannose => D-Mannose 6-phosphate. Protein N(pi)-phospho-L-histidine + D-Mannose <=> Protein histidine + D-Mannose 6-phosphate (R02630, EC 2.7.1.191). Catalysed by mannose PTS system EIIA component: MTDW_26730.

The pathway described above: Fructose and mannose metabolism - Methylophilus sp. DW102
KEGG pathway medz00051
Class: Metabolism > Carbohydrate metabolism

## Modules complete in this genome
* GDP-L-Fuc biosynthesis, GDP-Man => GDP-L-Fuc (M01016)
* GDP-Man biosynthesis, Fru-6P => GDP-Man (M01000)
